Peptidoglycan biosynthesis - Helicobacter pylori SouthAfrica20
KEGG pathway hpys00550
Organism: Helicobacter pylori SouthAfrica20 (Prokaryotes > Bacteria > Campylobacterota > Helicobacter)
The steps and any description are KEGG's general ones. This genome's genes are matched to them by orthology.
Class: Metabolism > Glycan biosynthesis and metabolism

Reactions
UDP-N-acetyl-alpha-D-glucosamine => UDP-N-acetyl-3-(1-carboxyvinyl)-D-glucosamine. Phosphoenolpyruvate + UDP-N-acetyl-alpha-D-glucosamine <=> UDP-N-acetyl-3-(1-carboxyvinyl)-D-glucosamine + Orthophosphate (R00660, EC 2.5.1.7). Catalysed by UDP-N-acetylglucosamine 1-carboxyvinyltransferase: murA (HPSA20_0676).
UDP-N-acetyl-3-(1-carboxyvinyl)-D-glucosamine => UDP-N-acetylmuramate. UDP-N-acetylmuramate + NAD+ <=> UDP-N-acetyl-3-(1-carboxyvinyl)-D-glucosamine + NADH + H+ (R03191, EC 1.3.1.98). Catalysed by UDP-N-acetylmuramate dehydrogenase: murB (HPSA20_1469).
UDP-N-acetylmuramate => UDP-N-acetylmuramoyl-L-alanine. ATP + UDP-N-acetylmuramate + L-Alanine <=> ADP + Orthophosphate + UDP-N-acetylmuramoyl-L-alanine (R03193, EC 6.3.2.8). Catalysed by UDP-N-acetylmuramate--alanine ligase: murC (HPSA20_0649).
UDP-N-acetylmuramoyl-L-alanine => UDP-N-acetylmuramoyl-L-alanyl-D-glutamate. ATP + UDP-N-acetylmuramoyl-L-alanine + D-Glutamate <=> ADP + Orthophosphate + UDP-N-acetylmuramoyl-L-alanyl-D-glutamate (R02783, EC 6.3.2.9). Catalysed by UDP-N-acetylmuramoylalanine--D-glutamate ligase: murD (HPSA20_0527).
UDP-N-acetylmuramoyl-L-alanyl-gamma-D-glutamyl-L-lysine + D-Alanyl-D-alanine => UDPMurNAc(oyl-L-Ala-D-gamma-Glu-L-Lys-D-Ala-D-Ala). ATP + UDP-N-acetylmuramoyl-L-alanyl-gamma-D-glutamyl-L-lysine + D-Alanyl-D-alanine <=> ADP + Orthophosphate + UDPMurNAc(oyl-L-Ala-D-gamma-Glu-L-Lys-D-Ala-D-Ala) (R04573, EC 6.3.2.10). Catalysed by UDP-N-acetylmuramoyl-tripeptide--D-alanyl-D-alanine ligase: HPSA20_0779.
UDPMurNAc(oyl-L-Ala-D-gamma-Glu-L-Lys-D-Ala-D-Ala) + di-trans,poly-cis-Undecaprenyl phosphate => MurAc(oyl-L-Ala-D-gamma-Glu-L-Lys-D-Ala-D-Ala)-diphospho-undecaprenol. UDPMurNAc(oyl-L-Ala-D-gamma-Glu-L-Lys-D-Ala-D-Ala) + di-trans,poly-cis-Undecaprenyl phosphate <=> UMP + MurAc(oyl-L-Ala-D-gamma-Glu-L-Lys-D-Ala-D-Ala)-diphospho-undecaprenol (R05629, EC 2.7.8.13). Catalysed by phospho-N-acetylmuramoyl-pentapeptide-transferase: mraY (HPSA20_0526).
MurAc(oyl-L-Ala-D-gamma-Glu-L-Lys-D-Ala-D-Ala)-diphospho-undecaprenol => Undecaprenyl-diphospho-N-acetylmuramoyl-(N-acetylglucosamine)-L-alanyl-gamma-D-glutamyl-L-lysyl-D-alanyl-D-alanine. MurAc(oyl-L-Ala-D-gamma-Glu-L-Lys-D-Ala-D-Ala)-diphospho-undecaprenol + UDP-N-acetyl-alpha-D-glucosamine <=> Undecaprenyl-diphospho-N-acetylmuramoyl-(N-acetylglucosamine)-L-alanyl-gamma-D-glutamyl-L-lysyl-D-alanyl-D-alanine + UDP (R05662, EC 2.4.1.227). Catalysed by UDP-N-acetylglucosamine--N-acetylmuramyl-(pentapeptide) pyrophosphoryl-undecaprenol N-acetylglucosamine transferase: murG (HPSA20_1236).
UDP-N-acetylmuramoyl-L-alanyl-D-glutamate => UDP-N-acetylmuramoyl-L-alanyl-gamma-D-glutamyl-meso-2,6-diaminopimelate. ATP + UDP-N-acetylmuramoyl-L-alanyl-D-glutamate + meso-2,6-Diaminoheptanedioate <=> ADP + Orthophosphate + UDP-N-acetylmuramoyl-L-alanyl-gamma-D-glutamyl-meso-2,6-diaminopimelate (R02788, EC 6.3.2.13). Catalysed by UDP-N-acetylmuramoyl-L-alanyl-D-glutamate--2,6-diaminopimelate ligase: murE (HPSA20_1558).
UDP-N-acetylmuramoyl-L-alanyl-gamma-D-glutamyl-meso-2,6-diaminopimelate + D-Alanyl-D-alanine => UDP-N-acetylmuramoyl-L-alanyl-D-glutamyl-6-carboxy-L-lysyl-D-alanyl-D-alanine. ATP + UDP-N-acetylmuramoyl-L-alanyl-gamma-D-glutamyl-meso-2,6-diaminopimelate + D-Alanyl-D-alanine <=> ADP + Orthophosphate + UDP-N-acetylmuramoyl-L-alanyl-D-glutamyl-6-carboxy-L-lysyl-D-alanyl-D-alanine (R04617, EC 6.3.2.10). Catalysed by UDP-N-acetylmuramoyl-tripeptide--D-alanyl-D-alanine ligase: HPSA20_0779.
UDP-N-acetylmuramoyl-L-alanyl-D-glutamyl-6-carboxy-L-lysyl-D-alanyl-D-alanine + di-trans,poly-cis-Undecaprenyl phosphate => Undecaprenyl-diphospho-N-acetylmuramoyl-L-alanyl-D-glutamyl-meso-2,6-diaminopimeloyl-D-alanyl-D-alanine. UDP-N-acetylmuramoyl-L-alanyl-D-glutamyl-6-carboxy-L-lysyl-D-alanyl-D-alanine + di-trans,poly-cis-Undecaprenyl phosphate <=> UMP + Undecaprenyl-diphospho-N-acetylmuramoyl-L-alanyl-D-glutamyl-meso-2,6-diaminopimeloyl-D-alanyl-D-alanine (R05630, EC 2.7.8.13). Catalysed by phospho-N-acetylmuramoyl-pentapeptide-transferase: mraY.
Undecaprenyl-diphospho-N-acetylmuramoyl-L-alanyl-D-glutamyl-meso-2,6-diaminopimeloyl-D-alanyl-D-alanine => Undecaprenyl-diphospho-N-acetylmuramoyl-(N-acetylglucosamine)-L-alanyl-D-glutamyl-meso-2,6-diaminopimeloyl-D-alanyl-D-alanine. Undecaprenyl-diphospho-N-acetylmuramoyl-L-alanyl-D-glutamyl-meso-2,6-diaminopimeloyl-D-alanyl-D-alanine + UDP-N-acetyl-alpha-D-glucosamine <=> Undecaprenyl-diphospho-N-acetylmuramoyl-(N-acetylglucosamine)-L-alanyl-D-glutamyl-meso-2,6-diaminopimeloyl-D-alanyl-D-alanine + UDP (R05032, EC 2.4.1.227). Catalysed by UDP-N-acetylglucosamine--N-acetylmuramyl-(pentapeptide) pyrophosphoryl-undecaprenol N-acetylglucosamine transferase: murG.
UDP-N-acetyl-3-(1-carboxyvinyl)-D-glucosamine => UDP-N-acetylmuramate. UDP-N-acetylmuramate + NADP+ <=> UDP-N-acetyl-3-(1-carboxyvinyl)-D-glucosamine + NADPH + H+ (R03192, EC 1.3.1.98). Catalysed by UDP-N-acetylmuramate dehydrogenase: murB.
D-Alanine <=> D-Alanyl-D-alanine. ATP + 2 D-Alanine <=> ADP + Orthophosphate + D-Alanyl-D-alanine (R01150, EC 6.3.2.4). Catalysed by D-alanine-D-alanine ligase: HPSA20_0777.
trans,trans-Farnesyl diphosphate => di-trans,poly-cis-Undecaprenyl diphosphate. trans,trans-Farnesyl diphosphate + 8 Isopentenyl diphosphate <=> di-trans,poly-cis-Undecaprenyl diphosphate + 8 Diphosphate (R06447, EC 2.5.1.31). Catalysed by undecaprenyl diphosphate synthase: uppS (HPSA20_1315).

Other genes on the map
HPSA20_0615: penicillin-binding, 1A family protein [K05366; EC 2.4.99.28, 3.4.16.4]
HPSA20_1714: cell cycle family protein [K03588; EC 2.4.99.28]
HPSA20_0783: cell cycle family protein [K05837; EC 2.4.99.28]
mrdA (HPSA20_1721): penicillin-binding protein 2 [K05515; EC 3.4.16.4]
HPSA20_1709: penicillin binding transpeptidase domain protein [K03587; EC 3.4.16.4]
